# Cardiolipin Biosynthesis CL(15:0/18:1(9Z)/18:1(11Z)/22:1(13Z)) (SMP0098022, PW099045)

Organism: Drosophila melanogaster
Category: Metabolite Pathway / Metabolic

## Description
Cardiolipin (CL) is an important component of the inner mitochondrial membrane where it constitutes about 20% of the total lipid composition. It is essential for the optimal function of numerous enzymes that are involved in mitochondrial energy metabolism (Wikipedia). Cardiolipin biosynthesis occurs mainly in the mitochondria, but there also exists an alternative synthesis route for CDP-diacylglycerol that takes place in the endoplasmic reticulum. This second route may supplement this pathway. All membrane-localized enzymes are coloured dark green in the image. First, dihydroxyacetone phosphate (or glycerone phosphate) from glycolysis is used by the cytosolic enzyme glycerol-3-phosphate dehydrogenase [NAD(+)] to synthesize sn-glycerol 3-phosphate. Second, the mitochondrial outer membrane enzyme glycerol-3-phosphate acyltransferase esterifies an acyl-group to the sn-1 position of sn-glycerol 3-phosphate to form 1-acyl-sn-glycerol 3-phosphate (lysophosphatidic acid or LPA). Third, the enzyme 1-acyl-sn-glycerol-3-phosphate acyltransferase converts LPA into phosphatidic acid (PA or 1,2-diacyl-sn-glycerol 3-phosphate) by esterifying an acyl-group to the sn-2 position of the glycerol backbone. PA is then transferred to the inner mitochondrial membrane to continue cardiolipin synthesis. Fourth, magnesium-dependent phosphatidate cytidylyltransferase catalyzes the conversion of PA into CDP-diacylglycerol. Fifth, CDP-diacylglycerol--glycerol-3-phosphate 3-phosphatidyltransferase synthesizes phosphatidylglycerophosphate (PGP). Sixth, phosphatidylglycerophosphatase and protein-tyrosine phosphatase dephosphorylates PGP to form phosphatidylglycerol (PG). Last, cardiolipin synthase catalyzes the synthesis of cardiolipin by transferring a phosphatidyl group from a second CDP-diacylglycerol to PG. It requires a divalent metal cation cofactor.

## Proteins
Phosphatidate cytidylyltransferase (CdsA-RA, B6IDT4); BcDNA.GH07066 (mino, Q9Y137); 1-acyl-sn-glycerol-3-phosphate acyltransferase (Agpat1, Q9VYJ4); Glycerol-3-phosphate dehydrogenase [NAD(+)], cytoplasmic (Gpdh, Q9VML0); CDP-diacylglycerol--glycerol-3-phosphate 3-phosphatidyltransferase (PL D, Q9VE36); Phosphatidylglycerophosphatase and protein-tyrosine phosphatase 1 (PTPMT1, Q9VCI6); Probable cardiolipin synthase (CMP-forming) (CLS, Q9VBN4)

## Metabolites
CDP-DG(15:0/18:1(9Z)); CDP-DG(18:1(11Z)/22:1(13Z)); CL(15:0/18:1(9Z)/18:1(11Z)/22:1(13Z)); Coenzyme A; Cytidine monophosphate; Cytidine triphosphate; Dihydroxyacetone phosphate; Glycerol 3-phosphate; Hydrogen Ion; LPA(15:0/0:0); NAD; NADH; Oleoyl-CoA; PA(15:0/18:1(9Z)); PG(15:0/18:1(9Z)); PGP(15:0/18:1(9Z)); Pentadecanoyl-CoA; Phosphate; Pyrophosphate; Water

## Reactions and transport
1. NADH + Dihydroxyacetone phosphate + Hydrogen Ion => NAD + Glycerol 3-phosphate; catalysed by Glycerol-3-phosphate dehydrogenase [NAD(+)], cytoplasmic (Gpdh)
2. Pentadecanoyl-CoA + Glycerol 3-phosphate => Coenzyme A + LPA(15:0/0:0); catalysed by BcDNA.GH07066 (mino)
3. Oleoyl-CoA + LPA(15:0/0:0) => Coenzyme A + PA(15:0/18:1(9Z)); catalysed by 1-acyl-sn-glycerol-3-phosphate acyltransferase (Agpat1)
4. Transport: PA(15:0/18:1(9Z)) [Mitochondrial Outer Membrane] => PA(15:0/18:1(9Z)) [Mitochondrial Inner Membrane]
5. PA(15:0/18:1(9Z)) + Cytidine triphosphate => CDP-DG(15:0/18:1(9Z)) + Pyrophosphate; catalysed by Phosphatidate cytidylyltransferase (CdsA-RA); EC 2.7.7.41
6. CDP-DG(15:0/18:1(9Z)) + Glycerol 3-phosphate => Cytidine monophosphate + PGP(15:0/18:1(9Z)); catalysed by CDP-diacylglycerol--glycerol-3-phosphate 3-phosphatidyltransferase (PL D); EC 2.7.8.5
7. Water + PGP(15:0/18:1(9Z)) => PG(15:0/18:1(9Z)) + Phosphate; catalysed by Phosphatidylglycerophosphatase and protein-tyrosine phosphatase 1 (PTPMT1)
8. PG(15:0/18:1(9Z)) + CDP-DG(18:1(11Z)/22:1(13Z)) => Cytidine monophosphate + CL(15:0/18:1(9Z)/18:1(11Z)/22:1(13Z)); catalysed by Probable cardiolipin synthase (CMP-forming) (CLS)

## Linked pathways
Glycolysis via Dihydroxyacetone phosphate

## References
PMID 21676256, PMID 22409430, PMID 21985965, PMID 10731132, PMID 12537568, PMID 12537572